BC03_26 (blhansen/GEM_method_review): NAD Metabolism
Organism: an organism or community that the file does not name
4 reactions and 3 genes.
The model file names no subsystems; reactions are grouped by the subsystem or pathway that their identifiers have in BiGG, VMH, KEGG or MetaCyc, so a group may be only a fragment of its pathway.

reaction | equation | compartment | EC | gene rule | PMID
purine-nucleoside phosphorylase | phosphate + N-ribosylnicotinamide <=> H+ + nicotinamide + alpha-D-ribose 1-phosphate(2-) | cytoplasm | 2.4.2, 2.4.2.1 | HGNC:7892 | -
nucleotide phosphatase | H+ + nicotinic acid + alpha-D-ribose 1-phosphate(2-) => D-ribosylnicotinate + phosphate | cytoplasm | 2.4.2.1 | HGNC:7892 | -
Nicotinate D-ribonucleotide synthase (ATP) | ATP(4-) + D-ribosylnicotinate => ADP(3-) + H+ + nicotinate D-ribonucleotide(2-) | cytoplasm | 2.7.1.173 | - | -
Nicotinate D-ribonucleotide:pyrophosphate phosphoribosyltransferase Nicotinate and nicotinamide metabolism EC:2.4.2.11 | nicotinate D-ribonucleotide(2-) + diphosphate(3-) <=> H+ + nicotinic acid + 5-O-phosphonato-alpha-D-ribofuranosyl diphosphate(5-) | cytoplasm | - | HGNC:30450 or HGNC:9755 | -